Inorganic Ion Transport and Metabolism in an organism or community that the file does not name
Subsystem of P2_C10 (Mvgnu/glyclact), a genome-scale metabolic model of an organism or community that the file does not name. It holds 50 reactions and 44 genes.
The model file names no subsystems; reactions are grouped by the subsystem or pathway that their identifiers have in BiGG, VMH, KEGG or MetaCyc, so a group may be only a fragment of its pathway.

1. Calcium (Ca+2) transport out via proton antiport (periplasm)
   Calcium [cytosol] + H+ [periplasm] → Calcium [periplasm] + H+ [cytosol]
   Genes: JGCNIGKH_02124

2. Cadmium (+2) transport in via permease (no H+)
   Cadmium [periplasm] → Cadmium [cytosol]

3. Chloride transport out via proton antiport (2:1) (periplasm)
   2 Chloride [cytosol] + H+ [periplasm] → 2 Chloride [periplasm] + H+ [cytosol]

4. Cuprous Oxidase (Cu+1), EC 1.16.3
   4 Cu+ + 4 H+ + O2 → 4 Copper + 2 H2O  (periplasm)

5. 23dhbsz3  Fe III import
   2-3-dihydroxybenzoylserine trimer-Fe-III [extracellular space] + H+ [periplasm] → 2-3-dihydroxybenzoylserine trimer-Fe-III [periplasm] + H+ [cytosol]

6. 23dhbsz3 Fe III transport via ABC system periplasm
   ATP [cytosol] + 2-3-dihydroxybenzoylserine trimer-Fe-III [periplasm] + H2O [cytosol] → ADP [cytosol] + 2-3-dihydroxybenzoylserine trimer-Fe-III [cytosol] + H+ [cytosol] + Phosphate [cytosol]
   Genes: JGCNIGKH_00419 and JGCNIGKH_00422 and JGCNIGKH_01762 and JGCNIGKH_01764

7. Fe(III)-(2,3-dihydroxybenzoylserine)3 reductase via NADPH
   2 2-3-dihydroxybenzoylserine trimer-Fe-III + NADPH → 2 2-3-dihydroxybenzoylserine trimer + 2 Fe2+ + 3 H+ + NADP+  (cytosol)
   Genes: JGCNIGKH_00423

8. 23DHBS polymer hydrolase
   2-3-dihydroxybenzoylserine trimer + H2O → 2-3-dihydroxybenzoylserine dimer + 2,3-dihydroxybenzoylserine + H+  (cytosol)

9. 23DHBS polymer hydrolase
   2-3-dihydroxybenzoylserine dimer + H2O → 2 2,3-dihydroxybenzoylserine + H+  (cytosol)

10. FMNH2-dependent monooxygenase, EC 1.14.14.5
   Reduced FMN + Isethionic acid + O2 → FMN C17H19N4O9P + Glycolaldehyde + H2O + H+ + Sulfite  (cytosol)
   Genes: JGCNIGKH_00355 or JGCNIGKH_00567

11. FMNH2-dependent monooxygenase (ethanesulfonate)
   Ethanesulfonate + Reduced FMN + O2 → Acetaldehyde + FMN C17H19N4O9P + H2O + H+ + Sulfite  (cytosol)

12. FMNH2-dependent monooxygenase (butanesulfonate), EC 1.14.14.5
   Butanesulfonate + Reduced FMN + O2 → Butanal + FMN C17H19N4O9P + H2O + H+ + Sulfite  (cytosol)

13. FMNH2-dependent monooxygenase (sulfoacetate)
   Reduced FMN + O2 + Sulfoacetate → FMN C17H19N4O9P + Glyoxylate + H2O + H+ + Sulfite  (cytosol)

14. Iron (II) transport via ABC system (periplasm)
   ATP [cytosol] + Fe2+ [periplasm] + H2O [cytosol] → ADP [cytosol] + Fe2+ [cytosol] + H+ [cytosol] + Phosphate [cytosol]
   Genes: JGCNIGKH_03018 or JGCNIGKH_03228

15. Ferric-dicitrate reductase via nadph
   2 Fe(III)dicitrate + NADPH → 4 Citrate + 2 Fe2+ + H+ + NADP+  (cytosol)
   Genes: JGCNIGKH_00423

16. Iron transport from ferric-dicitrate via ABC system (periplasm)
   ATP [cytosol] + Fe(III)dicitrate [periplasm] + H2O [cytosol] → ADP [cytosol] + 2 Citrate [cytosol] + Iron (Fe3+) [cytosol] + H+ [cytosol] + Phosphate [cytosol]
   Genes: JGCNIGKH_01084 or JGCNIGKH_01765 or JGCNIGKH_03339 or (JGCNIGKH_01765 and JGCNIGKH_02775) or (JGCNIGKH_01911 and JGCNIGKH_01912 and JGCNIGKH_02397)

17. Fe-enterobactin transport via ABC system (periplasm), EC 3.6.3.34
   ATP [cytosol] + Fe-enterobactin [periplasm] + H2O [cytosol] → ADP [cytosol] + Fe-enterobactin [cytosol] + H+ [cytosol] + Phosphate [cytosol]
   Genes: (JGCNIGKH_00419 and JGCNIGKH_01762 and JGCNIGKH_01764) or (JGCNIGKH_00419 and JGCNIGKH_00422 and JGCNIGKH_01762 and JGCNIGKH_01764)

18. Fe-enterobactin reduction via nadph
   2 Fe-enterobactin + NADPH → 2 Enterochelin + 2 Fe2+ + H+ + NADP+  (cytosol)
   Genes: JGCNIGKH_00423

19. Enterochelin transport (secretion periplasm)
   Enterochelin [periplasm] + H+ [periplasm] → Enterochelin [extracellular space] + H+ [cytosol]

20. Ferroxidase, EC 1.16.3.1
   4 Fe2+ + 4 H+ + O2 → 4 Iron (Fe3+) + 2 H2O  (periplasm)

21. Iron (III) transport via ABC system (periplasm to cytoplasm), EC 3.6.3.30
   ATP [cytosol] + Iron (Fe3+) [periplasm] + H2O [cytosol] → ADP [cytosol] + Iron (Fe3+) [cytosol] + H+ [cytosol] + Phosphate [cytosol]
   Genes: JGCNIGKH_02234 or (JGCNIGKH_01318 and JGCNIGKH_02234)

22. Manganese Mn2 transport via ABC system periplasm, EC 3.6.3.35
   ATP [cytosol] + H2O [cytosol] + Manganese [periplasm] → ADP [cytosol] + H+ [cytosol] + Manganese [cytosol] + Phosphate [cytosol]
   Genes: JGCNIGKH_03018 or JGCNIGKH_03233

23. Molybdate transport via ABC system (periplasm), EC 3.6.3.29
   ATP [cytosol] + H2O [cytosol] + Molybdate [periplasm] → ADP [cytosol] + H+ [cytosol] + Molybdate [cytosol] + Phosphate [cytosol]
   Genes: JGCNIGKH_01594 or JGCNIGKH_02234 or JGCNIGKH_02397

24. Sodium proton antiporter (H:NA is 2) (periplasm)
   2 H+ [periplasm] + Sodium [cytosol] → 2 H+ [cytosol] + Sodium [periplasm]
   Genes: JGCNIGKH_01910 or JGCNIGKH_03175

25. Sodium transport out via proton antiport (cytoplasm to periplasm)
   H+ [periplasm] + Sodium [cytosol] → H+ [cytosol] + Sodium [periplasm]
   Genes: JGCNIGKH_02124

26. Nitrate transport in via nitrite antiport (periplasm)
   Nitrite [cytosol] + Nitrate [periplasm] → Nitrite [periplasm] + Nitrate [cytosol]

27. O2 transport via diffusion (periplasm)
   O2 [periplasm] ⇌ O2 [cytosol]
   Genes: none (spontaneous)

28. Phosphate transport via ABC system (uptake, periplasm), EC 3.6.3.27
   ATP [cytosol] + H2O [cytosol] + Phosphate [periplasm] → ADP [cytosol] + H+ [cytosol] + 2 Phosphate [cytosol]
   Genes: JGCNIGKH_00693 or JGCNIGKH_00694

29. Salmochelin S4 Fe III transport via ABC system periplasm
   ATP [cytosol] + H2O [cytosol] + Salmochelin-S4-Fe-III [periplasm] → ADP [cytosol] + H+ [cytosol] + Phosphate [cytosol] + Salmochelin-S4-Fe-III [cytosol]
   Genes: (JGCNIGKH_00419 and JGCNIGKH_01762 and JGCNIGKH_01764) or (JGCNIGKH_00419 and JGCNIGKH_00422 and JGCNIGKH_01762 and JGCNIGKH_01764)

30. Salmochelin S4 Fe III reduction Fe III unloading
   Reduced FMN + 2 Salmochelin-S4-Fe-III → 2 Fe2+ + FMN C17H19N4O9P + 4 H+ + 2 Salmochelin-S4  (cytosol)

31. Salmochelin S4 transport secretion periplasm
   H+ [periplasm] + Salmochelin-S4 [periplasm] → H+ [cytosol] + Salmochelin-S4 [extracellular space]

32. Selenatenate transport via ABC system (periplasm)
   ATP [cytosol] + H2O [cytosol] + Selenate [periplasm] → ADP [cytosol] + H+ [cytosol] + Phosphate [cytosol] + Selenate [cytosol]
   Genes: JGCNIGKH_01594 or JGCNIGKH_02234 or (JGCNIGKH_01161 and JGCNIGKH_01162 and JGCNIGKH_01163)

33. Selenate transport via proton symport (periplasm)
   2 H+ [periplasm] + Selenate [periplasm] → 2 H+ [cytosol] + Selenate [cytosol]
   Genes: JGCNIGKH_01594

34. Selenite ABC transporter (periplasm)
   ATP [cytosol] + H2O [cytosol] + Selenite [periplasm] → ADP [cytosol] + H+ [cytosol] + Phosphate [cytosol] + Selenite [cytosol]
   Genes: JGCNIGKH_01594

35. Selenite transport via proton symport (periplasm)
   H+ [periplasm] + Selenite [periplasm] → H+ [cytosol] + Selenite [cytosol]
   Genes: JGCNIGKH_01594

36. Sulfate transport in via proton symport (periplasm to cytoplasm)
   H+ [periplasm] + Sulfate [periplasm] → H+ [cytosol] + Sulfate [cytosol]
   Genes: JGCNIGKH_01942

37. Sulfate transport via ABC system (periplasm), EC 3.6.3.25
   ATP [cytosol] + H2O [cytosol] + Sulfate [periplasm] → ADP [cytosol] + H+ [cytosol] + Phosphate [cytosol] + Sulfate [cytosol]
   Genes: JGCNIGKH_01594 or JGCNIGKH_02234 or JGCNIGKH_02397

38. Thiosulfate transport via ABC system (periplasm), EC 3.6.3.25
   ATP [cytosol] + H2O [cytosol] + Thiosulfate [periplasm] → ADP [cytosol] + H+ [cytosol] + Phosphate [cytosol] + Thiosulfate [cytosol]
   Genes: JGCNIGKH_01594 or JGCNIGKH_02234 or JGCNIGKH_02397

39. Zinc (Zn+2) transport via ABC system (periplasm), EC 3.6.3.5
   ATP [cytosol] + H2O [cytosol] + Zinc [periplasm] → ADP [cytosol] + H+ [cytosol] + Phosphate [cytosol] + Zinc [cytosol]
   Genes: JGCNIGKH_00896 or JGCNIGKH_02397 or JGCNIGKH_03233

40. Cobalt (Co+2) ABC transporter (periplasm)
   ATP [cytosol] + Co2+ [cytosol] + H2O [cytosol] → ADP [cytosol] + Co2+ [periplasm] + H+ [cytosol] + Phosphate [cytosol]
   Genes: JGCNIGKH_00896 and JGCNIGKH_01312 and JGCNIGKH_01318

41. Cobalt II transport via ABC system periplasm I
   ATP [cytosol] + Co2+ [periplasm] + H2O [cytosol] → ADP [cytosol] + Co2+ [cytosol] + H+ [cytosol] + Phosphate [cytosol]
   Genes: JGCNIGKH_00896 and JGCNIGKH_01312 and JGCNIGKH_01318

42. Potassium ABC transporter (periplasm), EC 3.6.3.10, 3.6.3.12
   ATP [cytosol] + H2O [cytosol] + Potassium [periplasm] → ADP [cytosol] + H+ [cytosol] + Potassium [cytosol] + Phosphate [cytosol]
   Genes: JGCNIGKH_03409 or JGCNIGKH_03412 or (JGCNIGKH_03409 and JGCNIGKH_03410)

43. Potassium transport out via proton antiport (periplasm)
   H+ [periplasm] + Potassium [cytosol] → H+ [cytosol] + Potassium [periplasm]
   Genes: JGCNIGKH_02105 or JGCNIGKH_02124

44. Potassium transport in via proton symport (periplasm)
   H+ [periplasm] + Potassium [periplasm] → H+ [cytosol] + Potassium [cytosol]
   Genes: JGCNIGKH_02798

45. Magnesium (Mg+2) transport in/out via proton antiport (periplasm)
   2 H+ [periplasm] + Magnesium [cytosol] → 2 H+ [cytosol] + Magnesium [periplasm]

46. Magnesium (Mg+2) ABC transporter (ubtake, periplasm), EC 3.6.3.2
   ATP [cytosol] + H2O [cytosol] + Magnesium [periplasm] → ADP [cytosol] + H+ [cytosol] + Magnesium [cytosol] + Phosphate [cytosol]
   Genes: JGCNIGKH_00067 and JGCNIGKH_03551

47. Nickle (Ni+2) ABC transporter (periplasm), EC 3.6.3.24
   ATP [cytosol] + H2O [cytosol] + Nickel [cytosol] → ADP [cytosol] + H+ [cytosol] + Nickel [periplasm] + Phosphate [cytosol]
   Genes: JGCNIGKH_03233

48. Nickel transport via ABC system (uptake, periplasm), EC 3.6.3.24
   ATP [cytosol] + H2O [cytosol] + Nickel [periplasm] → ADP [cytosol] + H+ [cytosol] + Nickel [cytosol] + Phosphate [cytosol]
   Genes: JGCNIGKH_01312 or (JGCNIGKH_00830 and JGCNIGKH_02263) or (JGCNIGKH_00347 and JGCNIGKH_00830 and JGCNIGKH_02263) or (JGCNIGKH_00830 and JGCNIGKH_00878 and JGCNIGKH_01969) or (JGCNIGKH_00896 and JGCNIGKH_01312 and JGCNIGKH_01318) or (JGCNIGKH_00830 and JGCNIGKH_01209 and JGCNIGKH_02263 and JGCNIGKH_03233)

Boundary reactions, extracellular space, both ways: Selenite; Selenate.